Pathway: 2-Oxocarboxylic acid metabolism - Prochlorococcus marinus subsp. marinus CCMP1375
KEGG pathway pma01210
Organism: Prochlorococcus marinus subsp. marinus CCMP1375 (Prokaryotes > Bacteria > Cyanobacteriota > Prochlorococcus)
Derived from the reference map by orthology, which does not show that the pathway is active here.
Class: Pathway map

## Valine/isoleucine biosynthesis, pyruvate => valine / 2-oxobutanoate => isoleucine (module M00019, complete in this genome)
(1) Pyruvate => (S)-2-Acetolactate. (S)-2-Acetolactate + CO2 <=> 2 Pyruvate (R00226, EC 2.2.1.6). Catalysed by acetolactate synthase I/II/III large subunit: ilvB (Pro_0526); acetolactate synthase I/III small subunit: ilvH (Pro_1251).
(2) (S)-2-Acetolactate <=> 3-Hydroxy-3-methyl-2-oxobutanoic acid (R05071, EC 1.1.1.86). Catalysed by ketol-acid reductoisomerase: ilvC (Pro_1389).
(3) 3-Hydroxy-3-methyl-2-oxobutanoic acid => (R)-2,3-Dihydroxy-3-methylbutanoate. (R)-2,3-Dihydroxy-3-methylbutanoate + NADP+ <=> 3-Hydroxy-3-methyl-2-oxobutanoic acid + NADPH + H+ (R04440, EC 1.1.1.86). Catalysed by ketol-acid reductoisomerase: ilvC.
Alternative to steps 2-3: (S)-2-Acetolactate => (R)-2,3-Dihydroxy-3-methylbutanoate. (R)-2,3-Dihydroxy-3-methylbutanoate + NADP+ <=> (S)-2-Acetolactate + NADPH + H+ (R04439, EC 1.1.1.86). Catalysed by ketol-acid reductoisomerase: ilvC.
(4) (R)-2,3-Dihydroxy-3-methylbutanoate => 3-Methyl-2-oxobutanoic acid. (R)-2,3-Dihydroxy-3-methylbutanoate <=> 3-Methyl-2-oxobutanoic acid + H2O (R04441, EC 4.2.1.9). Catalysed by dihydroxy-acid dehydratase: ilvD (Pro_0847).
(5) 3-Methyl-2-oxobutanoic acid <=> L-Valine. L-Valine + 2-Oxoglutarate <=> 3-Methyl-2-oxobutanoic acid + L-Glutamate (R01214, EC 2.6.1.42). Catalysed by branched-chain amino acid aminotransferase: ilvE (Pro_0958).
(6) New starting compound: 2-Oxobutanoate => (S)-2-Aceto-2-hydroxybutanoate. Pyruvate + 2-Oxobutanoate <=> (S)-2-Aceto-2-hydroxybutanoate + CO2 (R08648, EC 2.2.1.6). Catalysed by acetolactate synthase I/II/III large subunit: ilvB; acetolactate synthase I/III small subunit: ilvH.
(7) (S)-2-Aceto-2-hydroxybutanoate <=> (R)-3-Hydroxy-3-methyl-2-oxopentanoate (R05069, EC 1.1.1.86). Catalysed by ketol-acid reductoisomerase: ilvC.
(8) (R)-3-Hydroxy-3-methyl-2-oxopentanoate => (R)-2,3-Dihydroxy-3-methylpentanoate. (R)-2,3-Dihydroxy-3-methylpentanoate + NADP+ <=> (R)-3-Hydroxy-3-methyl-2-oxopentanoate + NADPH + H+ (R05068, EC 1.1.1.86). Catalysed by ketol-acid reductoisomerase: ilvC.
(9) (R)-2,3-Dihydroxy-3-methylpentanoate => (S)-3-Methyl-2-oxopentanoic acid. (R)-2,3-Dihydroxy-3-methylpentanoate <=> (S)-3-Methyl-2-oxopentanoic acid + H2O (R05070, EC 4.2.1.9). Catalysed by dihydroxy-acid dehydratase: ilvD.
(10) (S)-3-Methyl-2-oxopentanoic acid <=> L-Isoleucine. L-Isoleucine + 2-Oxoglutarate <=> (S)-3-Methyl-2-oxopentanoic acid + L-Glutamate (R02199, EC 2.6.1.42). Catalysed by branched-chain amino acid aminotransferase: ilvE.

## Citrate cycle, first carbon oxidation, oxaloacetate => 2-oxoglutarate (module M00010, complete in this genome)
(1) Oxaloacetate + Acetyl-CoA => Citrate. Citrate + CoA <=> Acetyl-CoA + H2O + Oxaloacetate (R00351, EC 2.3.3.5). Catalysed by 2-methylcitrate synthase: gltA (Pro_0185).
(2) Citrate => Isocitrate. Citrate <=> cis-Aconitate + H2O (R01325, EC 4.2.1.3). Catalysed by aconitate hydratase 2 / 2-methylisocitrate dehydratase: acnB (Pro_1866). Then: Isocitrate <=> cis-Aconitate + H2O (R01900, EC 4.2.1.3). Catalysed by aconitate hydratase 2 / 2-methylisocitrate dehydratase: acnB. Alternatively: Citrate <=> Isocitrate (R01324, EC 4.2.1.3). Catalysed by aconitate hydratase 2 / 2-methylisocitrate dehydratase: acnB.
(3) Isocitrate => 2-Oxoglutarate. Isocitrate + NADP+ <=> Oxalosuccinate + NADPH + H+ (R01899, EC 1.1.1.42). Catalysed by isocitrate dehydrogenase: icd (Pro_1752). Then: Oxalosuccinate <=> 2-Oxoglutarate + CO2 (R00268, EC 1.1.1.42). Catalysed by isocitrate dehydrogenase: icd. Alternatively: Isocitrate + NADP+ <=> 2-Oxoglutarate + CO2 + NADPH + H+ (R00267, EC 1.1.1.42). Catalysed by isocitrate dehydrogenase: icd.

## Ornithine biosynthesis, glutamate => ornithine (module M00028, complete in this genome)
(1) L-Glutamate => N-Acetyl-L-glutamate. Acetyl-CoA + L-Glutamate <=> CoA + N-Acetyl-L-glutamate (R00259, EC 2.3.1.1). Catalysed by glutamate N-acetyltransferase / amino-acid N-acetyltransferase: argJ (Pro_0054).
(2) N-Acetyl-L-glutamate => N-Acetyl-L-glutamate 5-phosphate. ATP + N-Acetyl-L-glutamate <=> ADP + N-Acetyl-L-glutamate 5-phosphate (R02649, EC 2.7.2.8). Catalysed by acetylglutamate kinase: argB (Pro_0499).
(3) N-Acetyl-L-glutamate 5-phosphate => N-Acetyl-L-glutamate 5-semialdehyde. N-Acetyl-L-glutamate 5-semialdehyde + Orthophosphate + NADP+ <=> N-Acetyl-L-glutamate 5-phosphate + NADPH + H+ (R03443, EC 1.2.1.38). Catalysed by N-acetyl-gamma-glutamyl-phosphate reductase: argC (Pro_0944).
(4) N-Acetyl-L-glutamate 5-semialdehyde => N-Acetylornithine. N-Acetylornithine + 2-Oxoglutarate <=> N-Acetyl-L-glutamate 5-semialdehyde + L-Glutamate (R02283, EC 2.6.1.11). Catalysed by acetylornithine/N-succinyldiaminopimelate aminotransferase: argD (Pro_1375).
(5) N-Acetylornithine => L-Ornithine. N-Acetylornithine + L-Glutamate <=> L-Ornithine + N-Acetyl-L-glutamate (R02282, EC 2.3.1.35). Catalysed by glutamate N-acetyltransferase / amino-acid N-acetyltransferase: argJ.

## Leucine biosynthesis, 2-oxoisovalerate => 2-oxoisocaproate (module M00432, complete in this genome)
(1) 3-Methyl-2-oxobutanoic acid + Acetyl-CoA => alpha-Isopropylmalate. alpha-Isopropylmalate + CoA <=> Acetyl-CoA + 3-Methyl-2-oxobutanoic acid + H2O (R01213, EC 2.3.3.13). Catalysed by 2-isopropylmalate synthase: leuA (Pro_1134).
(2) alpha-Isopropylmalate => (2R,3S)-3-Isopropylmalate. alpha-Isopropylmalate <=> 2-Isopropylmaleate + H2O (R03968, EC 4.2.1.33). Catalysed by 3-isopropylmalate/(R)-2-methylmalate dehydratase large subunit: leuC (Pro_0288); 3-isopropylmalate/(R)-2-methylmalate dehydratase small subunit: leuD (Pro_0287). Then: (2R,3S)-3-Isopropylmalate <=> 2-Isopropylmaleate + H2O (R04001, EC 4.2.1.33). Catalysed by 3-isopropylmalate/(R)-2-methylmalate dehydratase large subunit: leuC; 3-isopropylmalate/(R)-2-methylmalate dehydratase small subunit: leuD.
(3) (2R,3S)-3-Isopropylmalate => 4-Methyl-2-oxopentanoate. (2R,3S)-3-Isopropylmalate + NAD+ <=> (2S)-2-Isopropyl-3-oxosuccinate + NADH + H+ (R04426, EC 1.1.1.85). Catalysed by 3-isopropylmalate dehydrogenase: leuB (Pro_0862). Then: 4-Methyl-2-oxopentanoate + CO2 <=> (2S)-2-Isopropyl-3-oxosuccinate (R01652). Non-enzymatic.

## Isoleucine biosynthesis, pyruvate => 2-oxobutanoate (module M00535, partly present)
(1) Pyruvate => (R)-2-Methylmalate. Reaction R07399. No gene is listed for this step.
(2) (R)-2-Methylmalate => 2-Methylmaleate. (R)-2-Methylmalate <=> 2-Methylmaleate + H2O (R03896, EC 4.2.1.35). Catalysed by 3-isopropylmalate/(R)-2-methylmalate dehydratase large subunit: leuC; 3-isopropylmalate/(R)-2-methylmalate dehydratase small subunit: leuD.
(3) 2-Methylmaleate => D-erythro-3-Methylmalate. 2-Methylmaleate + H2O <=> D-erythro-3-Methylmalate (R03898, EC 4.2.1.35). Catalysed by 3-isopropylmalate/(R)-2-methylmalate dehydratase large subunit: leuC; 3-isopropylmalate/(R)-2-methylmalate dehydratase small subunit: leuD.
(4) D-erythro-3-Methylmalate => 2-Oxobutanoate. 2-Oxobutanoate + CO2 + NADH + H+ <=> D-erythro-3-Methylmalate + NAD+ (R00994, EC 1.1.1.85). Catalysed by 3-isopropylmalate dehydrogenase: leuB.

## Further reactions
L-Aspartate => 4-Phospho-L-aspartate. ATP + L-Aspartate <=> ADP + 4-Phospho-L-aspartate (R00480, EC 2.7.2.4). Catalysed by aspartate kinase: lysC (Pro_1808).
4-Phospho-L-aspartate => L-Aspartate 4-semialdehyde. L-Aspartate 4-semialdehyde + Orthophosphate + NADP+ <=> 4-Phospho-L-aspartate + NADPH + H+ (R02291, EC 1.2.1.11). Catalysed by aspartate-semialdehyde dehydrogenase: asd (Pro_1814).
Links 2-Oxoglutarate + L-Phenylalanine and L-Glutamate + Phenylpyruvate. L-Phenylalanine + 2-Oxoglutarate <=> Phenylpyruvate + L-Glutamate (R00694, EC 2.6.1.1). Catalysed by aspartate aminotransferase: Pro_1018.
Links 2-Oxoglutarate + L-Tyrosine and L-Glutamate + 3-(4-Hydroxyphenyl)pyruvate. L-Tyrosine + 2-Oxoglutarate <=> 3-(4-Hydroxyphenyl)pyruvate + L-Glutamate (R00734, EC 2.6.1.1). Catalysed by aspartate aminotransferase: Pro_1018.
2-Oxoglutarate => Succinyl-CoA. 2-Oxoglutarate + CoA + NAD+ <=> Succinyl-CoA + CO2 + NADH + H+ (R08549, EC 1.2.1.105). Catalysed by dihydrolipoyl dehydrogenase: lpd (Pro_1372).
2-Oxoadipate => Glutaryl-CoA. 2-Oxoadipate + CoA + NAD+ <=> Glutaryl-CoA + CO2 + NADH + H+ (R01933, EC 1.2.1.-). Catalysed by dihydrolipoyl dehydrogenase: lpd.
Pyruvate => Acetyl-CoA. Pyruvate + CoA + NAD+ <=> Acetyl-CoA + CO2 + NADH + H+ (R00209, EC 1.2.1.104). Catalysed by pyruvate dehydrogenase E1 component subunit alpha: acoA (Pro_1362); pyruvate dehydrogenase E1 component subunit beta: acoB (Pro_0766); dihydrolipoyl dehydrogenase: lpd; pyruvate dehydrogenase E2 component (dihydrolipoyllysine-residue acetyltransferase): aceF (Pro_0401).
3-Methyl-2-oxobutanoic acid => 2-Methylpropanoyl-CoA. 3-Methyl-2-oxobutanoic acid + CoA + NAD+ <=> 2-Methylpropanoyl-CoA + CO2 + NADH + H+ (R01210, EC 1.2.1.25). Catalysed by dihydrolipoyl dehydrogenase: lpd.
2-Oxobutanoate <=> (S)-2-Aminobutanoate. (S)-2-Aminobutanoate + 2-Oxoglutarate <=> 2-Oxobutanoate + L-Glutamate (R10991, EC 2.6.1.42). Catalysed by branched-chain amino acid aminotransferase: ilvE.
(S)-3-Methyl-2-oxopentanoic acid => (S)-2-Methylbutanoyl-CoA. (S)-3-Methyl-2-oxopentanoic acid + CoA + NAD+ <=> (S)-2-Methylbutanoyl-CoA + CO2 + NADH + H+ (R03171, EC 1.2.1.25). Catalysed by dihydrolipoyl dehydrogenase: lpd.
Oxaloacetate <=> L-Aspartate. L-Aspartate + 2-Oxoglutarate <=> Oxaloacetate + L-Glutamate (R00355, EC 2.6.1.1). Catalysed by aspartate aminotransferase: Pro_1018.
alpha-Isopropylmalate => (2R,3S)-3-Isopropylmalate. (2R,3S)-3-Isopropylmalate <=> alpha-Isopropylmalate (R10170, EC 4.2.1.33). Catalysed by 3-isopropylmalate/(R)-2-methylmalate dehydratase large subunit: leuC; 3-isopropylmalate/(R)-2-methylmalate dehydratase small subunit: leuD.
(2R,3S)-3-Isopropylmalate => 4-Methyl-2-oxopentanoate. (2R,3S)-3-Isopropylmalate + NAD+ <=> 4-Methyl-2-oxopentanoate + CO2 + NADH + H+ (R10052, EC 1.1.1.85). Catalysed by 3-isopropylmalate dehydrogenase: leuB.
4-Methyl-2-oxopentanoate <=> L-Leucine. L-Leucine + 2-Oxoglutarate <=> 4-Methyl-2-oxopentanoate + L-Glutamate (R01090, EC 2.6.1.42). Catalysed by branched-chain amino acid aminotransferase: ilvE.
4-Methyl-2-oxopentanoate => 3-Methylbutanoyl-CoA. 4-Methyl-2-oxopentanoate + CoA + NAD+ <=> 3-Methylbutanoyl-CoA + CO2 + NADH + H+ (R01651, EC 1.2.1.25). Catalysed by dihydrolipoyl dehydrogenase: lpd.
L-Alanine <=> Pyruvate. L-Alanine + Glyoxylate <=> Pyruvate + Glycine (R00369, EC 2.6.1.44). Catalysed by alanine-glyoxylate transaminase / serine-glyoxylate transaminase / serine-pyruvate transaminase: Pro_1037.
2-(2'-Methylthio)ethylmalic acid <=> 3-(2'-Methylthio)ethylmalic acid (R08620, EC 4.2.1.170). Catalysed by 3-isopropylmalate/(R)-2-methylmalate dehydratase large subunit: leuC.
Links 2-Oxo-5-methylthiopentanoic acid and Homomethionine. 2-Oxo-5-methylthiopentanoic acid + L-Amino acid <=> Homomethionine + 2-Oxo acid (R08622, EC 2.6.1.-). Catalysed by branched-chain amino acid aminotransferase: ilvE.
2-(3'-Methylthio)propylmalic acid <=> 3-(3'-Methylthio)propylmalic acid (R08624, EC 4.2.1.170). Catalysed by 3-isopropylmalate/(R)-2-methylmalate dehydratase large subunit: leuC.
Links 2-Oxo-6-methylthiohexanoic acid and Dihomomethionine. 2-Oxo-6-methylthiohexanoic acid + L-Amino acid <=> Dihomomethionine + 2-Oxo acid (R08626, EC 2.6.1.-). Catalysed by branched-chain amino acid aminotransferase: ilvE.
2-(4'-Methylthio)butylmalic acid <=> 3-(4'-Methylthio)butylmalic acid (R08628, EC 4.2.1.170). Catalysed by 3-isopropylmalate/(R)-2-methylmalate dehydratase large subunit: leuC.
2-(5'-Methylthio)pentylmalic acid <=> 3-(5'-Methylthio)pentylmalic acid (R08634, EC 4.2.1.170). Catalysed by 3-isopropylmalate/(R)-2-methylmalate dehydratase large subunit: leuC.
2-(6'-Methylthio)hexylmalic acid <=> 3-(6'-Methylthio)hexylmalic acid (R08641, EC 4.2.1.170). Catalysed by 3-isopropylmalate/(R)-2-methylmalate dehydratase large subunit: leuC.
2-(7'-Methylthio)heptylmalic acid <=> 3-(7'-Methylthio)heptylmalic acid (R08645, EC 4.2.1.170). Catalysed by 3-isopropylmalate/(R)-2-methylmalate dehydratase large subunit: leuC.

## Modules complete in this genome
Valine/isoleucine biosynthesis, pyruvate => valine / 2-oxobutanoate => isoleucine (M00019)
Ornithine biosynthesis, glutamate => ornithine (M00028)
Citrate cycle, first carbon oxidation, oxaloacetate => 2-oxoglutarate (M00010)
Leucine biosynthesis, 2-oxoisovalerate => 2-oxoisocaproate (M00432)
Pyruvate oxidation, pyruvate => acetyl-CoA (M00307)
